Starch and sucrose metabolism in Escherichia coli O157 H7 str Sakai
Subsystem of AGORA2 Escherichia coli O157 H7 str Sakai, a genome-scale metabolic model of Escherichia coli O157 H7 str Sakai, version 2.01. It holds 21 reactions and 16 genes.

- Maltose + maltotriose -> D-glucose + Maltotetraose in the cytosol. Amylomaltase (maltotriose) (EC 2.4.1.25), encoded by 386585.9.peg.4448.
- Maltose + phosphate <-> beta D-Glucose 1-phosphate + D-glucose in the cytosol. Maltose phosphorylase (EC 2.4.1.8), encoded by 386585.9.peg.2000.
- phosphate + Trehalose <-> beta D-Glucose 1-phosphate + D-glucose in the cytosol. alpha,alpha-Trehalose:orthophosphate beta-D-glucosyltransferase (EC 2.4.1.64), encoded by 386585.9.peg.2000.
- Maltose + Maltotetraose -> D-glucose + maltopentaose in the cytosol. Amylomaltase (maltotetraose) (EC 2.4.1.25), encoded by 386585.9.peg.4448.
- Maltose + maltopentaose -> D-glucose + Maltohexaose in the cytosol. Amylomaltase (maltopentaose) (EC 2.4.1.25), encoded by 386585.9.peg.4448.
- Maltose + Maltohexaose -> D-glucose + maltoheptaose in the cytosol. Amylomaltase (maltohexaose) (EC 2.4.1.25), encoded by 386585.9.peg.4448.
- maltoheptaose + phosphate <-> D-Glucose 1-phosphate + Maltohexaose in the cytosol. Maltodextrin phosphorylase (maltoheptaose) (EC 2.4.1.1), encoded by 386585.9.peg.4449.
- Glycogen + H+ + phosphate <-> D-Glucose 1-phosphate + glycogen(n-1) in the cytosol. Glycogen phosphorylase (EC 2.4.1.1), encoded by 386585.9.peg.4449 or 386585.9.peg.4464.
- maltopentaose + phosphate <-> D-Glucose 1-phosphate + Maltotetraose in the cytosol. Maltodextrin phosphorylase (maltopentaose) (EC 2.4.1.1), encoded by 386585.9.peg.4449.
- Maltohexaose + phosphate <-> D-Glucose 1-phosphate + maltopentaose in the cytosol. Maltodextrin phosphorylase (maltohexaose) (EC 2.4.1.1), encoded by 386585.9.peg.4449.
- ADP alpha-D-glucoside(2-) + glycogen(n-1) <-> ADP + Glycogen in the cytosol. Glycogen synthase ADPGlc (EC 2.4.1.21), encoded by 386585.9.peg.4465.
- cellobiose + H2O <-> 2 beta D-glucose in the cytosol. 1,4-beta-D-Glucan glucohydrolase, reversible (EC 3.2.1.21), encoded by 386585.9.peg.3143.
- H2O + Sucrose 6-phosphate -> D-Fructose + D-Glucose 6-phosphate in the cytosol. beta-fructofuranosidase (EC 3.2.1.26), encoded by 386585.9.peg.3386.
- D-Glucose 6-phosphate + UDPglucose -> H+ + alpha,alpha-Trehalose 6-phosphate + UDP in the cytosol. alpha,alpha-trehalose-phosphate synthase (UDP-forming) (EC 2.4.1.15), encoded by 386585.9.peg.2730.
- H2O + alpha,alpha-Trehalose 6-phosphate -> D-Glucose 6-phosphate + D-glucose in the cytosol. trehalose-6-phosphate hydrolase (EC 3.2.1.93), encoded by 386585.9.peg.5454.
- H2O + alpha,alpha-Trehalose 6-phosphate -> phosphate + Trehalose in the cytosol. trehalose-phosphatase (EC 3.1.3.12), encoded by 386585.9.peg.2731.
- H2O + Trehalose -> 2 D-glucose in the cytosol. Alpha, Alpha-Trehalase (EC 3.2.1.28), encoded by 386585.9.peg.1799 or 386585.9.peg.4598.
- H2O + Maltose -> 2 D-glucose in the cytosol. Alpha-Glucosidase (EC 3.2.1.20), encoded by 386585.9.peg.553.
- H2O + Maltose 6-phosphate -> D-Glucose 6-phosphate + D-glucose in the cytosol. maltose-6-phosphate hydrolase (EC 3.2.1.122), encoded by 386585.9.peg.4828.
- Acetyl-CoA + Maltose <-> Acetyl-maltose + CoA in the cytosol. maltose O-acetyltransferase (EC 2.3.1.79), encoded by 386585.9.peg.617.
- H2O + UDPglucose -> D-Glucose 1-phosphate + 2 H+ + UMP in the cytosol. UDPglucose Pyrophosphohydrolase (EC 3.6.1.45, 3.6.1.8, 3.6.1.9), encoded by 386585.9.peg.640.